Path2Models BMID000000142526: Cysteine and methionine metabolism
Organism: Streptococcus agalactiae serotype Ia (strain GD201008-001)
20 reactions and 18 genes.
The model assigns no subsystems; reactions are grouped by the KEGG pathway of their KEGG reaction, so a group may be only a fragment of its pathway. Arrows are two-way because the pipeline did not curate directions.

1. ATP:L-aspartate 4-phosphotransferase, EC 2.7.2.4
   ATP + L-aspartate(1-) ⇌ 4-phosphonato-L-aspartic acid(2-) + ADP  (intracellular)
   Genes: A964_0346
   KEGG R00480

2. L-Aspartate-4-semialdehyde:NADP+ oxidoreductase (phosphorylating), EC 1.2.1.11
   H(+) + 4-phosphonato-L-aspartic acid(2-) + NADPH ⇌ L-aspartate 4-semialdehyde + NADP(+) + phosphate  (intracellular)
   Genes: A964_1027
   KEGG R02291

3. L-Homoserine:NAD+ oxidoreductase, EC 1.1.1.3
   H(+) + NADH(2-) + L-aspartate 4-semialdehyde ⇌ L-homoserine zwitterion + NAD(+)  (intracellular)
   Genes: A964_1091
   KEGG R01773

4. L-homoserine:NADP+ oxidoreductase, EC 1.1.1.3
   H(+) + L-aspartate 4-semialdehyde + NADPH ⇌ L-homoserine zwitterion + NADP(+)  (intracellular)
   Genes: A964_1091
   KEGG R01775

5. 3-Mercaptolactate:NAD+ oxidoreductase, EC 1.1.1.27
   H(+) + NADH(2-) + 3-mercaptopyruvate ⇌ NAD(+) + 3-Mercaptolactate  (intracellular)
   Genes: A964_0131 or A964_0937
   KEGG R03104

6. Methylthioadenosine methylthioribohydrolase, EC 3.2.2.16, 3.2.2.9
   adenine + 5-S-methyl-5-thio-alpha-D-ribofuranose ⇌ 5'-S-methyl-5'-thioadenosine + H2O  (intracellular)
   Genes: A964_1442
   KEGG R01401

7. L-cystathionine L-homocysteine-lyase (deaminating; pyruvate-forming), EC 4.4.1.8
   H2O + L-cystathionine dizwitterion ⇌ homocysteine zwitterion + NH4(+) + pyruvate  (intracellular)
   Genes: A964_1493
   KEGG R01286

8. 5-Methyltetrahydropteroyltri-L-glutamate:L-homocysteine S-methyltransferase, EC 2.1.1.14
   homocysteine zwitterion + 5-methyltetrahydropteroyltri-L-glutamate(4-) ⇌ tetrahydropteroyltri-L-glutamate(4-) + L-methionine zwitterion  (intracellular)
   Genes: A964_1897 or A964_1219 or A964_1896
   KEGG R04405

9. ATP:L-methionine S-adenosyltransferase, EC 2.5.1.6
   H2O + ATP + L-methionine zwitterion ⇌ diphosphate(3-) + S-adenosyl-L-methionine + phosphate  (intracellular)
   Genes: A964_0619 or A964_0834
   KEGG R00177

10. S-Adenosyl-L-methionine:DNA (cytosine-5-)-methyltransferase, EC 2.1.1.37
   H(+) + a DNA 5-methylcytosine + S-adenosyl-L-homocysteine ⇌ DNA-Cytosines + S-adenosyl-L-methionine  (intracellular)
   Genes: A964_0621
   KEGG R04858

11. S-Adenosyl-L-methionine:L-homocysteine S-methyltransferase, EC 2.1.1.-, 2.1.1.10
   H(+) + S-adenosyl-L-homocysteine + L-methionine zwitterion ⇌ homocysteine zwitterion + S-adenosyl-L-methionine  (intracellular)
   Genes: A964_1219 or A964_1896 or A964_1897
   KEGG R00650

12. S-(5-deoxy-D-ribos-5-yl)-L-homocysteine homocysteine-lyase [(4S)-4,5-dihydroxypentan-2,3-dione-forming], EC 4.4.1.21
   homocysteine zwitterion + (S)-4,5-dihydroxypentane-2,3-dione ⇌ S-(5-deoxy-D-ribos-5-yl)-L-homocysteine zwitterion  (intracellular)
   Genes: A964_0313
   KEGG R01291

13. S-Adenosyl-L-homocysteine homocysteinylribohydrolase, EC 3.2.2.9
   adenine + S-(5-deoxy-D-ribos-5-yl)-L-homocysteine zwitterion ⇌ S-adenosyl-L-homocysteine + H2O  (intracellular)
   Genes: A964_1442
   KEGG R00194

14. 5-Methyltetrahydrofolate:L-homocysteine S-methyltransferase, EC 2.1.1.13, 2.1.1.14
   L-methionine zwitterion + (6S)-5,6,7,8-tetrahydrofolate ⇌ homocysteine zwitterion + 5-methyltetrahydrofolate(2-)  (intracellular)
   Genes: A964_1219 or A964_1896 or A964_1897
   KEGG R00946

15. Trimethylaminoacetate:L-homosysteine S-methyltransferase, EC 2.1.1.5
   homocysteine zwitterion + betaine ⇌ N,N-dimethylglycine zwitterion + L-methionine zwitterion  (intracellular)
   Genes: A964_1219 or A964_1896 or A964_1897
   KEGG R02821

16. L-Cystine L-Cysteine-lyase (deaminating), EC 4.4.1.1, 4.4.1.8
   H2O + L-cystine zwitterion ⇌ NH4(+) + pyruvate + 3-disulfanyl-L-alanine zwitterion  (intracellular)
   Genes: A964_1493
   KEGG R02408

17. L-Cysteine hydrogen-sulfide-lyase (deaminating; pyruvate-forming), EC 4.1.99.1, 4.4.1.1, 4.4.1.8
   H2O + L-cysteine zwitterion ⇌ H(+) + NH4(+) + pyruvate + hydrogen sulfide  (intracellular)
   Genes: A964_1493
   KEGG R00782

18. O3-acetyl-L-serine:hydrogen-sulfide 2-amino-2-carboxyethyltransferase, EC 2.5.1.47, 2.5.1.49, 2.5.1.65, 4.2.99.8
   acetate + L-cysteine zwitterion ⇌ O-acetyl-L-serine zwitterion + hydrogen sulfide  (intracellular)
   Genes: A964_0341
   KEGG R00897

19. acetyl-CoA:L-serine O-acetyltransferase, EC 2.3.1.30
   CoA + O-acetyl-L-serine zwitterion ⇌ acetyl-CoA(4-) + L-serine  (intracellular)
   Genes: A964_0218
   KEGG R00586

20. L-Serine hydro-lyase, EC 4.3.1.17
   2-aminoacrylic acid + H2O ⇌ L-serine  (intracellular)
   Genes: A964_1992 or A964_1993
   KEGG R00590